One subsystem of Path2Models BMID000000141845, a genome-scale metabolic model of Chloracidobacterium thermophilum (strain B): 6 reactions.
The model assigns no subsystems; reactions are grouped by the KEGG pathway of their KEGG reaction, so a group may be only a fragment of its pathway. Arrows are two-way because the pipeline did not curate directions.

reaction | equation | compartment | EC | gene rule | PMID
4,5:9,10-diseco-3-hydroxy-5,9,17-trioxoandrosta-1(10),2-diene-4-oate hydrolase ( (2Z,4Z)-2-hydroxyhexa-2,4-dienoate-forming) | H2O + 3-Hydroxy-5,9,17-trioxo-4,5:9,10-disecoandrosta-1(10),2-dien-4-oate ⇌ H(+) + 2-Hydroxy-cis-hex-2,4-dienoate + 9,17-dioxo-1,2,3,4,10,19-hexanorandrostan-5-oate | intracellular | 3.7.1.17 | - | -
3,4-Dihydroxy-9,10-secoandrosta-1,3,5(10)-triene-9,17-dione:oxygen 4,5-oxidoreductase (decyclizing) | H(+) + 3-Hydroxy-5,9,17-trioxo-4,5:9,10-disecoandrosta-1(10),2-dien-4-oate ⇌ 3,4-dihydroxy-9,10-secoandrosta-1,3,5(10)-triene-9,17-dione + dioxygen | intracellular | 1.13.11.25 | - | -
3-hydroxy-9,10-secoandrosta-1,3,5(10)-triene-9,17-dione,FMNH2:oxygen oxidoreductase | H(+) + H2O + 3,4-dihydroxy-9,10-secoandrosta-1,3,5(10)-triene-9,17-dione + flavin mononucleotide ⇌ FMNH2 + dioxygen + 3-hydroxy-9,10-secoandrosta-1,3,5(10)-triene-9,17-dione | intracellular | 1.14.14.12 | - | -
R09885 | 3-hydroxy-9,10-secoandrosta-1,3,5(10)-triene-9,17-dione ⇌ 9alpha-hydroxyandrosta-1,4-diene-3,17-dione | intracellular | - | - | -
androsta-1,4-diene-3,17-dione,NADH:oxygen oxidoreductase (9alpha-hydroxylating) | H2O + 9alpha-hydroxyandrosta-1,4-diene-3,17-dione + NAD(+) ⇌ H(+) + NADH(2-) + androsta-1,4-diene-3,17-dione + dioxygen | intracellular | 1.14.13.142 | - | -
androstenedione:acceptor Delta1-oxidoreductase | androstenedione + an oxidized electron acceptor ⇌ AH2 + androsta-1,4-diene-3,17-dione | intracellular | 1.3.99.4 | - | -

Subsystem: Steroid degradation